output_orthofinder_from_ec042 (PaulineGHG/aucomana): pyruvate decarboxylation to acetyl CoA
Organism: an organism or community that the file does not name
3 reactions and 3 genes.

1. dihydrolipoyl dehydrogenase (E3 component of pyruvate and 2-oxoglutarate dehydrogenase
   a [pyruvate dehydrogenase E2 protein] N6-dihydrolipoyl-L-lysine + NAD+ -> a [pyruvate dehydrogenase E2 protein] N6-lipoyl-L-lysine + NADH + H+  (cytosol)
   Genes: (UTI89_C0129) or (UTI89_C0128)

2. dihydrolipoamide acetyltransferase component (E2) of pyruvate dehydrogenase
   pyruvate + a [pyruvate dehydrogenase E2 protein] N6-lipoyl-L-lysine + H+ -> a [pyruvate dehydrogenase E2 protein] N6-S-acetyldihydrolipoyl-L-lysine + CO2  (cytosol)
   Genes: (UTI89_C0127) or (UTI89_C0128)

3. dihydrolipoamide acetyltransferase component (E2) of pyruvate dehydrogenase
   coenzyme A + a [pyruvate dehydrogenase E2 protein] N6-S-acetyldihydrolipoyl-L-lysine -> acetyl-CoA + a [pyruvate dehydrogenase E2 protein] N6-dihydrolipoyl-L-lysine  (cytosol)
   Genes: UTI89_C0128